Carotenoid biosynthesis in Streptomyces cattleya (strain ATCC 35852 / DSM 46488 / JCM 4925 / NBRC 14057 / NRRL 8057)
Subsystem of Path2Models BMID000000142284, a genome-scale metabolic model of Streptomyces cattleya (strain ATCC 35852 / DSM 46488 / JCM 4925 / NBRC 14057 / NRRL 8057). It holds 11 reactions and 9 genes.
The model assigns no subsystems; reactions are grouped by the KEGG pathway of their KEGG reaction, so a group may be only a fragment of its pathway. Arrows are two-way because the pipeline did not curate directions.

1. R07858 (MNXR17618_i)
   Isorenieratene <-> beta-Isorenieratene  (intracellular)
   Genes: SCATT_p14960

2. R07857 (MNXR17617_i)
   all-trans-beta-carotene <-> beta-Isorenieratene  (intracellular)
   Genes: SCATT_p14960

3. carotenoid beta-end group lyase (decyclizing) (MNXR15795_i), EC 5.5.1.-, 5.5.1.19
   neurosporene <-> beta-zeacarotene  (intracellular)
   Genes: SCATT_p14970

4. carotenoid beta-end group lyase (decyclizing) (MNXR17616_i), EC 5.5.1.19
   beta-zeacarotene <-> 7,8-Dihydro-beta-carotene  (intracellular)
   Genes: SCATT_p14970

5. carotenoid beta-end group lyase (decyclizing) (MNXR15454_i), EC 5.5.1.19
   all-trans-beta-carotene <-> gamma-carotene  (intracellular)
   Genes: SCATT_p14970

6. R07541 (MNXR17379_i)
   gamma-carotene <-> Chlorobactene  (intracellular)
   Genes: SCATT_p14960

7. carotenoid beta-end group lyase (decyclizing) (MNXR16029_i), EC 5.5.1.19
   lycopene <-> gamma-carotene  (intracellular)
   Genes: SCATT_p14970

8. carotenoid beta-end group lyase (decyclizing) (MNXR60336_i), EC 5.5.1.-, 5.5.1.19
   delta-carotene <-> alpha-carotene  (intracellular)
   Genes: SCATT_p14970

9. Geranylgeranyl-diphosphate:geranylgeranyl-diphosphate geranylgeranyltransferase (MNXR57020_i), EC 2.5.1.32, 2.5.1.99
   2 Geranylgeranyl diphosphate <-> diphosphate(3-) + (1R,2R,3R)-prephytoene diphosphate  (intracellular)
   Genes: SCATT_49350 or SCATT_p14940

10. prephytoene diphosphate:geranylgeranyl-diphosphate geranylgeranyltransferase (MNXR15602_i), EC 2.5.1.32
   diphosphate(3-) + 15-cis-phytoene <-> (1R,2R,3R)-prephytoene diphosphate  (intracellular)
   Genes: SCATT_49350 or SCATT_p14940

11. prephytoene diphosphate:geranylgeranyl-diphosphate geranylgeranyltransferase (MNXR8603_i), EC 2.5.1.32, 2.5.1.99
   diphosphate(3-) + all-trans-phytoene <-> (1R,2R,3R)-prephytoene diphosphate  (intracellular)
   Genes: SCATT_49350 or SCATT_p14940 or MetaCyc_GJCM_6119_MONOMER or MetaCyc_GJCM_6466_MONOMER or MetaCyc_GJCM_6761_MONOMER or MetaCyc_GJCM_4978_MONOMER or MetaCyc_GJCM_4979_MONOMER

Genes: SCATT_p14960, SCATT_p14970, SCATT_49350, SCATT_p14940, MetaCyc_GJCM_6119_MONOMER, MetaCyc_GJCM_6466_MONOMER, MetaCyc_GJCM_6761_MONOMER, MetaCyc_GJCM_4978_MONOMER, MetaCyc_GJCM_4979_MONOMER